MetaCyc:Inorganic Nitrogen Assimilation in an organism or community that the file does not name
Subsystem of Model Exported from COBRA Toolbox (emilpaulitz/PCM), a genome-scale metabolic model of an organism or community that the file does not name. It holds 5 reactions and 4 genes.

1. Gln synthetase (GlnS_h), EC 6.3.1.2
   Adenosine 5-triphosphate + Glutamate + Ammonia + 1.55063 prot_G01308 → Adenosine 5-diphosphate + Orthophosphate + Glutamine + H+, proton  (chloroplast)
   Genes: ATBur_0_5G36030
   Rhea 16169, 16170; KEGG R00253; MetaNetX MNXR100024

2. L-glutamate:ferredoxin oxidoreductase (transaminating) (R00021_EXP_1), EC 1.4.7.1
   alpha-Ketoglutarate, 2-Oxoglutarate + Glutamine + 2 H+, proton + 2 Reduced ferredoxin + 0.30047 prot_G00454 → 2 Glutamate + 2 Oxidized ferredoxin  (chloroplast)
   Genes: ATBur_0_2G39900
   KEGG R00021; MetaNetX MNXR100245

3. L-glutamate:ferredoxin oxidoreductase (transaminating) (R00021_EXP_2), EC 1.4.7.1
   alpha-Ketoglutarate, 2-Oxoglutarate + Glutamine + 2 H+, proton + 2 Reduced ferredoxin + 0.298873 prot_G01238 → 2 Glutamate + 2 Oxidized ferredoxin  (chloroplast)
   Genes: ATBur_0_5G13080
   KEGG R00021; MetaNetX MNXR100245

4. L-glutamate:ferredoxin oxidoreductase (transaminating) (R00021_EXP_3), EC 1.4.7.1
   alpha-Ketoglutarate, 2-Oxoglutarate + Glutamine + 2 H+, proton + 2 Reduced ferredoxin + 0.40953 prot_G01503 → 2 Glutamate + 2 Oxidized ferredoxin  (chloroplast)
   Genes: ATBur_0_5G52300
   KEGG R00021; MetaNetX MNXR100245

5. L-glutamate:NAD+ oxidoreductase (transaminating) (R00093), EC 1.4.1.14
   NADH + alpha-Ketoglutarate, 2-Oxoglutarate + Glutamine + H+, proton + 0.801508 prot_G01503 → 2 Glutamate + NAD+  (chloroplast)
   Genes: ATBur_0_5G52300
   Rhea 13753, 13754; KEGG R00093; MetaNetX MNXR100289

Genes: ATBur_0_5G36030, ATBur_0_2G39900, ATBur_0_5G13080, ATBur_0_5G52300